One subsystem of Path2Models BMID000000142072, a genome-scale metabolic model of Streptococcus gallolyticus (strain ATCC 43143 / F-1867): 20 reactions and 15 genes.
The model assigns no subsystems; reactions are grouped by the KEGG pathway of their KEGG reaction, so a group may be only a fragment of its pathway. Arrows are two-way because the pipeline did not curate directions.

1. oxalosuccinate carboxy-lyase (2-oxoglutarate-forming), EC 1.1.1.41, 1.1.1.42, 4.1.1.-
   H(+) + oxalatosuccinate(3-) <=> CO(2) + 2-oxoglutarate  (intracellular)
   Genes: SGGB_0690

2. Isocitrate:NAD+ oxidoreductase (decarboxylating), EC 1.1.1.286, 1.1.1.41
   NAD(+) + isocitrate(3-) <=> NADH(2-) + CO(2) + 2-oxoglutarate  (intracellular)
   Genes: SGGB_0690

3. 2-oxoglutarate:ferredoxin oxidoreductase (decarboxylating), EC 1.2.7.3
   2 H(+) + CO(2) + 2 reduced ferredoxin + succinyl-CoA(5-) <=> CoA + 2 oxidized ferredoxin + 2-oxoglutarate  (intracellular)
   Genes: SGGB_0855

4. R00621, EC 1.2.4.2
   2 H(+) + 2-oxoglutarate + Thiamine diphosphate <=> CO(2) + 3-Carboxy-1-hydroxypropyl-ThPP  (intracellular)
   Genes: SGGB_0855

5. R03316, EC 1.2.4.2
   [Dihydrolipoyllysine-residue succinyltransferase] S-succinyldihydrolipoyllysine + Thiamine diphosphate <=> 3-Carboxy-1-hydroxypropyl-ThPP + Enzyme N6-(lipoyl)lysine  (intracellular)
   Genes: SGGB_0855

6. R03270, EC 1.2.4.1
   H(+) + [Dihydrolipoyllysine-residue acetyltransferase] S-acetyldihydrolipoyllysine + Thiamine diphosphate <=> 2-Hydroxyethyl-ThPP + Enzyme N6-(lipoyl)lysine  (intracellular)
   Genes: SGGB_0852 or SGGB_0853 or SGGB_0854 or SGGB_0855

7. pyruvate:thiamin diphosphate acetaldehydetransferase (decarboxylating), EC 1.2.4.1, 2.2.1.6, 4.1.1.1
   H(+) + H(+) + pyruvate + Thiamine diphosphate <=> CO(2) + 2-Hydroxyethyl-ThPP  (intracellular)
   Genes: SGGB_0852 or SGGB_0853 or SGGB_0333 or SGGB_0334 or SGGB_0825 or SGGB_0854 or SGGB_0855

8. ATP:oxaloacetate carboxy-lyase (transphosphorylating;phosphoenolpyruvate-forming), EC 4.1.1.49
   CO(2) + ADP + phosphoenolpyruvate <=> ATP + oxaloacetate  (intracellular)
   Genes: SGGB_0729 or SGGB_1510

9. acetyl-CoA:oxaloacetate C-acetyltransferase (thioester-hydrolysing), EC 2.3.3.1, 2.3.3.3, 4.1.3.7
   H2O + acetyl-CoA(4-) + oxaloacetate <=> H(+) + CoA + citrate  (intracellular)
   Genes: SGGB_0689

10. citrate hydro-lyase (cis-aconitate-forming), EC 4.2.1.3, 4.2.1.4
   H2O + cis-aconitate(3-) <=> citrate  (intracellular)
   Genes: SGGB_0688

11. acetyl-CoA:oxaloacetate C-acetyltransferase [(pro-S)-carboxymethyl-forming, ADP-phosphorylating], EC 2.3.3.8, 4.1.3.6
   CoA + citrate + ATP <=> acetyl-CoA(4-) + oxaloacetate + ADP + phosphate  (intracellular)
   Genes: SGGB_0689

12. acetyl-CoA:enzyme N6-(dihydrolipoyl)lysine S-acetyltransferase, EC 2.3.1.12
   dihydrolipoylprotein + acetyl-CoA(4-) <=> CoA + [Dihydrolipoyllysine-residue acetyltransferase] S-acetyldihydrolipoyllysine  (intracellular)
   Genes: SGGB_0854 or SGGB_0852 or SGGB_0853 or SGGB_0855

13. pyruvate:ferredoxin 2-oxidoreductase (CoA-acetylating), EC 1.2.7.-, 1.2.7.1
   H(+) + CO(2) + reduced ferredoxin + acetyl-CoA(4-) <=> CoA + oxidized ferredoxin + pyruvate  (intracellular)
   Genes: SGGB_0852 or SGGB_0853 or SGGB_0854 or SGGB_0855 or SGGB_1936

14. GTP:oxaloacetate carboxy-lyase (adding GTP;phosphoenolpyruvate-forming), EC 4.1.1.32
   H(+) + oxaloacetate + GTP <=> CO(2) + GDP(2-) + phosphoenolpyruvate  (intracellular)
   Genes: SGGB_0729 or SGGB_1510

15. ITP:oxaloacetate carboxy-lyase (adding ITP; phosphoenolpyruvate-forming), EC 4.1.1.32, 4.1.1.49
   H(+) + CO(2) + phosphoenolpyruvate + IDP <=> ITP(3-) + oxaloacetate  (intracellular)
   Genes: SGGB_0729 or SGGB_1510

16. enzyme N6-(dihydrolipoyl)lysine:NAD+ oxidoreductase, EC 1.8.1.4
   H(+) + NADH(2-) + Enzyme N6-(lipoyl)lysine <=> dihydrolipoylprotein + NAD(+)  (intracellular)
   Genes: SGGB_0855 or SGGB_0852 or SGGB_0853 or SGGB_0854

17. succinyl-CoA:enzyme N6-(dihydrolipoyl)lysine S-succinyltransferase, EC 2.3.1.61
   dihydrolipoylprotein + succinyl-CoA(5-) <=> CoA + [Dihydrolipoyllysine-residue succinyltransferase] S-succinyldihydrolipoyllysine  (intracellular)
   Genes: SGGB_0855

18. Isocitrate:NADP+ oxidoreductase, EC 1.1.1.42
   H(+) + oxalatosuccinate(3-) + NADPH <=> NADP(+) + isocitrate(3-)  (intracellular)
   Genes: SGGB_0690

19. isocitrate hydro-lyase (cis-aconitate-forming), EC 4.2.1.3
   H2O + cis-aconitate(3-) <=> isocitrate(3-)  (intracellular)
   Genes: SGGB_0688

20. Succinate:ubiquinone oxidoreductase, EC 1.3.5.1
   succinate(2-) + Ubiquinone <=> Ubiquinol + fumarate(2-)  (intracellular)
   Genes: SGGB_0877 or SGGB_1913

Subsystem: Citrate cycle (TCA cycle)